Cardiolipin Biosynthesis CL(18:0/18:1(9Z)/20:3(5Z,8Z,11Z)/20:3(5Z,8Z,11Z)) (SMP0084505, PW085523)

Organism: Caenorhabditis elegans
Category: Metabolite Pathway / Metabolic

Summary
Cardiolipin (CL) is an important component of the inner mitochondrial membrane where it constitutes about 20% of the total lipid composition. It is essential for the optimal function of numerous enzymes that are involved in mitochondrial energy metabolism (Wikipedia). Cardiolipin biosynthesis occurs mainly in the mitochondria, but there also exists an alternative synthesis route for CDP-diacylglycerol that takes place in the endoplasmic reticulum. This second route may supplement this pathway. All membrane-localized enzymes are coloured dark green in the image. First, dihydroxyacetone phosphate (or glycerone phosphate) from glycolysis is used by the cytosolic enzyme glycerol-3-phosphate dehydrogenase [NAD(+)] to synthesize sn-glycerol 3-phosphate. Second, the mitochondrial outer membrane enzyme glycerol-3-phosphate acyltransferase esterifies an acyl-group to the sn-1 position of sn-glycerol 3-phosphate to form 1-acyl-sn-glycerol 3-phosphate (lysophosphatidic acid or LPA). Third, the enzyme 1-acyl-sn-glycerol-3-phosphate acyltransferase converts LPA into phosphatidic acid (PA or 1,2-diacyl-sn-glycerol 3-phosphate) by esterifying an acyl-group to the sn-2 position of the glycerol backbone. PA is then transferred to the inner mitochondrial membrane to continue cardiolipin synthesis. Fourth, magnesium-dependent phosphatidate cytidylyltransferase catalyzes the conversion of PA into CDP-diacylglycerol. Fifth, CDP-diacylglycerol--glycerol-3-phosphate 3-phosphatidyltransferase synthesizes phosphatidylglycerophosphate (PGP). Sixth, phosphatidylglycerophosphatase and protein-tyrosine phosphatase dephosphorylates PGP to form phosphatidylglycerol (PG). Last, cardiolipin synthase catalyzes the synthesis of cardiolipin by transferring a phosphatidyl group from a second CDP-diacylglycerol to PG.

Reactions
1. NADH + Dihydroxyacetone phosphate + Hydrogen Ion => NAD + Glycerol 3-phosphate; catalysed by Glycerol-3-phosphate dehydrogenase [NAD(+)], cytoplasmic (gpdh-2)
2. Stearoyl-CoA + Glycerol 3-phosphate => Coenzyme A + LPA(18:0/0:0); catalysed by Probable glycerol-3-phosphate acyltransferase, mitochondrial (acl-6)
3. LPA(18:0/0:0) + Oleoyl-CoA => Coenzyme A + PA(18:0/18:1(9Z)); catalysed by Putative 1-acyl-sn-glycerol-3-phosphate acyltransferase acl-1 (acl-1)
4. Transport: PA(18:0/18:1(9Z)) [Mitochondrial Outer Membrane] => PA(18:0/18:1(9Z)) [Mitochondrial Inner Membrane]
5. Cytidine triphosphate + PA(18:0/18:1(9Z)) => CDP-DG(18:0/18:1(9Z)) + Pyrophosphate; catalysed by Phosphatidate cytidylyltransferase (cdgs-1); EC 2.7.7.41
6. CDP-DG(18:0/18:1(9Z)) + Glycerol 3-phosphate => Cytidine monophosphate + PGP(18:0/18:1(9Z)); catalysed by CDP-diacylglycerol--glycerol-3-phosphate 3-phosphatidyltransferase (pgs-1); EC 2.7.8.5
7. Water + PGP(18:0/18:1(9Z)) => PG(18:0/18:1(9Z)) + Phosphate; catalysed by Uncharacterized protein (F13D11.3)
8. PG(18:0/18:1(9Z)) + CDP-DG(20:3(5Z,8Z,11Z)/20:3(5Z,8Z,11Z)) => Cytidine monophosphate + CL(18:0/18:1(9Z)/20:3(5Z,8Z,11Z)/20:3(5Z,8Z,11Z)); catalysed by Probable cardiolipin synthase (CMP-forming) (crls-1)

Linked pathways
Glycolysis via Dihydroxyacetone phosphate

Proteins
Probable glycerol-3-phosphate dehydrogenase 2 (gpdh-2, P34517); Probable cardiolipin synthase (CMP-forming) (crls-1, O01916); Uncharacterized protein (F13D11.3, Q19388); CDP-diacylglycerol--glycerol-3-phosphate 3-phosphatidyltransferase (pgs-1, Q9BL79); Phosphatidate cytidylyltransferase (cdgs-1, P53439); Putative 1-acyl-sn-glycerol-3-phosphate acyltransferase acl-1 (acl-1, Q93841); Probable glycerol-3-phosphate acyltransferase, mitochondrial (acl-6, Q22949)

Metabolites
CDP-DG(18:0/18:1(9Z)); CDP-DG(20:3(5Z,8Z,11Z)/20:3(5Z,8Z,11Z)); CL(18:0/18:1(9Z)/20:3(5Z,8Z,11Z)/20:3(5Z,8Z,11Z)); Coenzyme A; Cytidine monophosphate; Cytidine triphosphate; Dihydroxyacetone phosphate; Glycerol 3-phosphate; Hydrogen Ion; LPA(18:0/0:0); NAD; NADH; Oleoyl-CoA; PA(18:0/18:1(9Z)); PG(18:0/18:1(9Z)); PGP(18:0/18:1(9Z)); Phosphate; Pyrophosphate; Stearoyl-CoA; Water

References
PMID 22409430, PMID 28978773, PMID 26121959, PMID 7906398, PMID 9851916, PMID 24449268